Pathway: 2-Oxocarboxylic acid metabolism - Shewanella sp. Pdp11
KEGG pathway shep01210
Organism: Shewanella sp. Pdp11 (Prokaryotes > Bacteria > other Gammaproteobacteria > Shewanella)
Genes are placed on KEGG's reference pathway by orthology. The organism may not use every step.
Only part of this genome's gene assignments is listed here.
Class: Pathway map

2-Oxocarboxylic acids, also called 2-oxo acids and alpha-keto acids, are the most elementary set of metabolites that includes pyruvate (2-oxopropanoate), 2-oxobutanoate, oxaloacetate (2-oxosuccinate) and 2-oxoglutarate. This diagram illustrates the architecture of chain extension and modification reaction modules for 2-oxocarboxylic acids. The chain extension module RM001 is a tricarboxylic pathway where acetyl-CoA derived carbon is used to extend the chain length by one. The chain modification modules RM002 (including RM032) and RM033, together with a reductive amination step (RC00006 or RC00036), generate basic and branched-chain amino acids, respectively. The modification module RM030 is used in the biosynthesis of glucosinolates, a class of plant secondary metabolites, for conversion to oxime followed by addition of thio-glucose moiety. Furthermore, the chain extension from 2-oxoadipate to 2-oxosuberate is followed by coenzyme B biosynthesis in methonogenic archaea.

## Citrate cycle, first carbon oxidation, oxaloacetate => 2-oxoglutarate (module M00010, complete in this genome)
1) Oxaloacetate + Acetyl-CoA => Citrate. Citrate + CoA <=> Acetyl-CoA + H2O + Oxaloacetate (R00351, EC 2.3.3.1). Catalysed by citrate synthase: gltA (AYJ58_14845).
2) Citrate => Isocitrate. Reaction R01325 then R01900 or R01324.
3) Isocitrate => 2-Oxoglutarate. Isocitrate + NADP+ <=> Oxalosuccinate + NADPH + H+ (R01899, EC 1.1.1.42). Catalysed by isocitrate dehydrogenase: AYJ58_14625. Then: Oxalosuccinate <=> 2-Oxoglutarate + CO2 (R00268, EC 1.1.1.42). Catalysed by isocitrate dehydrogenase: AYJ58_14625. Alternatively: Isocitrate + NADP+ <=> 2-Oxoglutarate + CO2 + NADPH + H+ (R00267, EC 1.1.1.42). Catalysed by isocitrate dehydrogenase: AYJ58_14625.

## Leucine biosynthesis, 2-oxoisovalerate => 2-oxoisocaproate (module M00432, complete in this genome)
1) 3-Methyl-2-oxobutanoic acid + Acetyl-CoA => alpha-Isopropylmalate. Reaction R01213.
2) alpha-Isopropylmalate => (2R,3S)-3-Isopropylmalate. alpha-Isopropylmalate <=> 2-Isopropylmaleate + H2O (R03968, EC 4.2.1.33). Catalysed by 3-isopropylmalate/(R)-2-methylmalate dehydratase small subunit: leuD (AYJ58_00740). Then: (2R,3S)-3-Isopropylmalate <=> 2-Isopropylmaleate + H2O (R04001, EC 4.2.1.33). Catalysed by 3-isopropylmalate/(R)-2-methylmalate dehydratase small subunit: leuD.
3) (2R,3S)-3-Isopropylmalate => 4-Methyl-2-oxopentanoate. Reaction R04426 then R01652.

## Further reactions
  Pyruvate => (S)-2-Acetolactate. (S)-2-Acetolactate + CO2 <=> 2 Pyruvate (R00226, EC 2.2.1.6). Catalysed by acetolactate synthase I/II/III large subunit: AYJ58_14170; acetolactate synthase I/III small subunit: ilvH (AYJ58_14175).
  (R)-2,3-Dihydroxy-3-methylbutanoate => 3-Methyl-2-oxobutanoic acid. (R)-2,3-Dihydroxy-3-methylbutanoate <=> 3-Methyl-2-oxobutanoic acid + H2O (R04441, EC 4.2.1.9). Catalysed by dihydroxy-acid dehydratase: AYJ58_04465.
  2-Oxobutanoate => (S)-2-Aceto-2-hydroxybutanoate. Pyruvate + 2-Oxobutanoate <=> (S)-2-Aceto-2-hydroxybutanoate + CO2 (R08648, EC 2.2.1.6). Catalysed by acetolactate synthase I/II/III large subunit: AYJ58_14170; acetolactate synthase I/III small subunit: ilvH.
  (R)-2,3-Dihydroxy-3-methylpentanoate => (S)-3-Methyl-2-oxopentanoic acid. (R)-2,3-Dihydroxy-3-methylpentanoate <=> (S)-3-Methyl-2-oxopentanoic acid + H2O (R05070, EC 4.2.1.9). Catalysed by dihydroxy-acid dehydratase: AYJ58_04465.
  N-Acetyl-L-glutamate => N-Acetyl-L-glutamate 5-phosphate. ATP + N-Acetyl-L-glutamate <=> ADP + N-Acetyl-L-glutamate 5-phosphate (R02649, EC 2.7.2.8). Catalysed by acetylglutamate kinase: AYJ58_04035.
  (R)-2-Methylmalate => 2-Methylmaleate. (R)-2-Methylmalate <=> 2-Methylmaleate + H2O (R03896, EC 4.2.1.35). Catalysed by 3-isopropylmalate/(R)-2-methylmalate dehydratase small subunit: leuD.
  2-Methylmaleate => D-erythro-3-Methylmalate. 2-Methylmaleate + H2O <=> D-erythro-3-Methylmalate (R03898, EC 4.2.1.35). Catalysed by 3-isopropylmalate/(R)-2-methylmalate dehydratase small subunit: leuD.
  Pyruvate => Acetyl-CoA. Pyruvate + CoA + NAD+ <=> Acetyl-CoA + CO2 + NADH + H+ (R00209, EC 1.2.1.104). Catalysed by pyruvate dehydrogenase E1 component: aceE (AYJ58_04840); pyruvate dehydrogenase E2 component (dihydrolipoyllysine-residue acetyltransferase): aceF (AYJ58_04845).
  alpha-Isopropylmalate => (2R,3S)-3-Isopropylmalate. (2R,3S)-3-Isopropylmalate <=> alpha-Isopropylmalate (R10170, EC 4.2.1.33). Catalysed by 3-isopropylmalate/(R)-2-methylmalate dehydratase small subunit: leuD.

## Modules complete in this genome
  Valine/isoleucine biosynthesis, pyruvate => valine / 2-oxobutanoate => isoleucine (M00019)
  Citrate cycle, first carbon oxidation, oxaloacetate => 2-oxoglutarate (M00010)
  Citrate cycle, second carbon oxidation, 2-oxoglutarate => oxaloacetate (M00011)
  Leucine biosynthesis, 2-oxoisovalerate => 2-oxoisocaproate (M00432)
